AGORA2 Enterococcus faecalis B3336: Glutathione metabolism
Organism: Enterococcus faecalis B3336
4 reactions and 4 genes.

1. Alanyl Aminopeptidase (Cys-Gly) (AMPTASECG), EC 3.4.11.1, 3.4.11.2, 3.4.11.23, 3.4.13.-, 3.4.13.18
   L-cysteinylglycine + H2O → L-cysteine + Glycine  (cytosol)
   Genes: SQ3_RS16160 or SQ3_RS10415

2. Gamma-Glutamylcysteine Synthetase (GLUCYS), EC 6.3.2.2
   ATP + L-cysteine + L-glutamate → ADP + gamma-L-Glutamyl-L-cysteine + H+ + phosphate  (cytosol)
   Genes: SQ3_RS06090

3. Glutathione Synthetase (GTHS), EC 6.3.2.3
   ATP + gamma-L-Glutamyl-L-cysteine + Glycine → ADP + Reduced glutathione + H+ + phosphate  (cytosol)
   Genes: SQ3_RS06090

4. glutathione disulfide reductase (GTHRD), EC 1.8.1.7
   2 Reduced glutathione + NADP+ ⇌ Oxidized glutathione + H+ + NADPH  (cytosol)
   Genes: SQ3_RS06895

Genes: SQ3_RS16160, SQ3_RS10415, SQ3_RS06090, SQ3_RS06895